Tryptophan metabolism in Escherichia coli 900105 10e
Subsystem of AGORA2 Escherichia coli 900105 10e, a genome-scale metabolic model of Escherichia coli 900105 10e, version 2.01. It holds 18 reactions and 27 genes.

- 5-hydroxy-L-tryptophan + H+ → CO2 + Serotonin in the cytosol. 5-Hydroxy-L-Tryptophan Decarboxy-Lyase (EC 4.1.1.28), encoded by WP_001005579.1 or EC900105_RS18750.
- 5-hydroxykynurenine + H+ → 5-Hydroxykynurenamine + CO2 in the cytosol. 5-Hydroxykynurenamine Decarboxy-Lyase (EC 4.1.1.28), encoded by EC900105_RS18750 or WP_001005579.1.
- 2 Acetyl-CoA ⇌ Acetoacetyl-CoA + CoA in the cytosol. Acetyl Coenzyme A C-Acetyltransferase (EC 2.3.1.9), encoded by (WP_000438727.1 or EC900105_RS17085 or WP_000531954.1 or EC900105_RS00685) or (EC900105_RS00685 or EC900105_RS17085 or EC900105_RS13040 or WP_000656022.1 or WP_001206179.1).
- chorismate + L-glutamine → anthranilate + L-glutamate + H+ + Pyruvate in the cytosol. anthranilate synthase (EC 4.1.3.27), encoded by 869695.4.3399_2_5.peg or 869695.4.3400_1.peg.
- anthranilate + 5-Phospho-alpha-D-ribose 1-diphosphate → Diphosphate + N-(5-Phospho-D-ribosyl)anthranilate in the cytosol. anthranilate phosphoribosyltransferase (EC 2.4.2.18), encoded by 869695.4.3399_2_5.peg.
- N-(5-Phospho-D-ribosyl)anthranilate ⇌ 1-(2-Carboxyphenylamino)-1-deoxy-D-ribulose 5-phosphate in the cytosol. phosphoribosylanthranilate isomerase (EC 5.3.1.24), encoded by 869695.4.3398_9_6.peg.
- 1-(2-Carboxyphenylamino)-1-deoxy-D-ribulose 5-phosphate + H+ → C-(3-Indolyl)-glycerol 3-phosphate + CO2 + H2O in the cytosol. indole-3-glycerol-phosphate synthase (EC 4.1.1.48), encoded by 869695.4.3398_9_6.peg.
- C-(3-Indolyl)-glycerol 3-phosphate + L-serine → Glyceraldehyde 3-phosphate + H2O + L-tryptophan in the cytosol. tryptophan synthase (indoleglycerol phosphate) (EC 4.2.1.20), encoded by 869695.4.3396_10.peg or 869695.4.3397_11.peg.
- C-(3-Indolyl)-glycerol 3-phosphate ⇌ Glyceraldehyde 3-phosphate + Indole in the cytosol. (1S,2R)-1-C-(indol-3-yl)glycerol 3-phosphate (EC 4.2.1.20), encoded by (EC900105_RS10650 and EC900105_RS10645) or EC900105_RS03540.
- Indole + L-serine → H2O + L-tryptophan in the cytosol. tryptophan synthase (indole) (EC 4.2.1.122, 4.2.1.20), encoded by (EC900105_RS10645 and EC900105_RS10650) or EC900105_RS03540.
- H+ + L-tryptophan → CO2 + Tryptamine in the cytosol. L-Tryptophan Decarboxy-Lyase (EC 4.1.1.28), encoded by EC900105_RS18750 or WP_001005579.1.
- O2 + L-tryptophan → CO2 + H2O + Indole-3-acetamide in the cytosol. Tryptophan 2-monooxygenase (EC 1.13.12.3), no gene assigned.
- H2O + L-tryptophan → Indole + Ammonium + Pyruvate in the cytosol. Tryptophanase (L-tryptophan) irreversible, no gene assigned.
- chorismate + Ammonium → anthranilate + H2O + H+ + Pyruvate in the cytosol. anthranilate synthase 2 (EC 4.1.3.27), encoded by (EC900105_RS10630 and EC900105_RS10635) or (WP_000052197.1 or EC900105_RS03705).
- 5-(beta-Formylethyl)-4,6-dihydroxypicolinate + H2O + NADP+ ⇌ 5-(beta-Carboxyethyl)-4,6-dihydroxypicolinate + 2 H+ + NADPH in the cytosol. 5-(2-Formylethyl)-4,6-dihydroxypicolinate: NADP+ Oxidoreductase, encoded by WP_001289165.1 or WP_000799956.1 or EC900105_RS15965.
- 5-(beta-Formylethyl)-4,6-dihydroxypicolinate + H2O + NAD+ ⇌ 5-(beta-Carboxyethyl)-4,6-dihydroxypicolinate + 2 H+ + NADH in the cytosol. 5-(2-Formylethyl)-4,6-dihydroxypicolinate: NAD+ Oxidoreductase, encoded by WP_001289165.1 or WP_000799956.1 or EC900105_RS15965.
- 2 3-hydroxyanthranilate + 4 O2 → Cinnavalininate + 2 Hydrogen peroxide + 4 H+ + 2 superoxide in the cytosol. Catalase (EC 1.11.1.6), encoded by EC900105_RS16555 or EC900105_RS06335.
- cis,cis-2-amino-3-(3-oxoprop-1-enyl)but-2-enedioate + H+ → 2-aminomuconate 6-semialdehyde(1-) + CO2 in the cytosol. Picolinic Acid Decarboxylase (EC 4.1.1.45), encoded by WP_001265681.1.